Glycerophospholipid metabolism in Alistipes shahii
Subsystem of 328814.0 (lanl/friendlyNets), a genome-scale metabolic model of Alistipes shahii. It holds 4 reactions and 5 genes.
The model file names no subsystems; reactions are grouped by the subsystem or pathway that their identifiers have in BiGG, VMH, KEGG or MetaCyc, so a group may be only a fragment of its pathway.

1. sn-Glycero-3-phosphocholine glycerophosphohydrolase (rxn00758_c0), EC 3.1.4.2, 3.1.4.46
   Glycerophosphocholine + H2O → Choline + H+ + Glycerol-3-phosphate  (cytosol)
   Genes: WP_015546297.1 or WP_149887440.1 or WP_149887916.1 or WP_015546873.1

2. sn-Glycerol-3-phosphate:NADP+ 2-oxidoreductase (rxn00612_c0), EC 1.1.1.94
   NADP + Glycerol-3-phosphate ⇌ NADPH + H+ + Glycerone-phosphate  (cytosol)
   Genes: WP_147620985.1

3. sn-Glycerol-3-phosphate:NAD+ 2-oxidoreductase (rxn00611_c0), EC 1.1.1.8, 1.1.1.94
   NAD + Glycerol-3-phosphate ⇌ NADH + H+ + Glycerone-phosphate  (cytosol)
   Genes: WP_147620985.1

4. sn-Glycero-3-phosphoethanolamine glycerophosphohydrolase (rxn01073_c0), EC 3.1.4.2, 3.1.4.46
   Glycerophosphoethanolamine + H2O → Aminoethanol + H+ + Glycerol-3-phosphate  (cytosol)
   Genes: WP_015546297.1 or WP_149887440.1 or WP_149887916.1 or WP_015546873.1